Squalene and cholesterol synthesis in Edwardsiella tarda C07 087
Subsystem of AGORA2 Edwardsiella tarda C07 087, a genome-scale metabolic model of Edwardsiella tarda C07 087, version 2.01. It holds 4 reactions and 7 genes.

reaction | equation | compartment | EC | gene rule | PMID
DPMVDc: Diphosphomevalonate Decarboxylase, Cytosol | (R)-5-Diphosphomevalonate + ATP → ADP + Carbon dioxide + Isopentenyl diphosphate + hydrogenphosphate | cytosol | - | hemE [WP_012847058.1] | -
IPDDI: Isopentenyl-Diphosphate D-Isomerase | Isopentenyl diphosphate ⇌ Dimethylallyl diphosphate | cytosol | 5.3.3.2 | WP_015461155.1 or ETAC_RS16290 or idi [WP_012850198.1] | -
FDPDPL: (2E,6E)-farnesyl-diphosphate diphosphate-lyase(alpha-farnesene-forming) | Farnesyl diphosphate ⇌ alpha-Farnesene + Diphosphate | cytosol | - | ETAC_RS11525 or WP_015461962.1 | -
MEVK1c: Mevalonate Kinase (ATP) Cytosol | ATP + (R)-mevalonate → (R)-5-phosphonatomevalonate(3-) + ADP + proton | cytosol | - | WP_015461156.1 | -